Methylglyoxal Metabolism in an organism or community that the file does not name
Subsystem of ModelinRefCondition_pqh2_p (SystemsBioinformatics/cbmpy), a genome-scale metabolic model of an organism or community that the file does not name. It holds 3 reactions.
The model file names no subsystems; reactions are grouped by the subsystem or pathway that their identifiers have in BiGG, VMH, KEGG or MetaCyc, so a group may be only a fragment of its pathway.

- Dihydroxyacetone phosphate -> Phosphate + Methylglyoxal in the cytosol. methylglyoxal synthase (EC 4.2.3.3), no gene assigned.
- Reduced glutathione + Methylglyoxal <-> (R)-S-Lactoylglutathione in the cytosol. lactoylglutathione lyase (EC 4.4.1.5), no gene assigned.
- H2O + (R)-S-Lactoylglutathione -> H+ + Reduced glutathione + D-Lactate in the cytosol. hydroxyacylglutathione hydrolase (EC 3.1.2.6), no gene assigned.